Glycolysis / Gluconeogenesis in Caulobacter segnis (strain ATCC 21756 / DSM 7131 / JCM 7823 / NBRC 15250 / LMG 17158 / TK0059)
Subsystem of Path2Models BMID000000141925, a genome-scale metabolic model of Caulobacter segnis (strain ATCC 21756 / DSM 7131 / JCM 7823 / NBRC 15250 / LMG 17158 / TK0059). It holds 39 reactions and 68 genes.
The model assigns no subsystems; reactions are grouped by the KEGG pathway of their KEGG reaction, so a group may be only a fragment of its pathway. Arrows are two-way because the pipeline did not curate directions.

1. D-fructose-1,6-bisphosphate D-glyceraldehyde-3-phosphate-lyase (glycerone-phosphate-forming), EC 4.1.2.13
   D-fructofuranose 1,6-bisphosphate(4-) <=> D-glyceraldehyde 3-phosphate + glycerone phosphate  (intracellular)
   Genes: Cseg_0668 or MetaCyc_GHVG_678_MONOMER

2. D-glyceraldehyde-3-phosphate:NAD+ oxidoreductase (phosphorylating), EC 1.2.1.12, 1.2.1.13, 1.2.1.59
   H(+) + NADH(2-) + 3-phosphonato-D-glyceroyl phosphate(4-) <=> D-glyceraldehyde 3-phosphate + NAD(+) + phosphate  (intracellular)
   Genes: Cseg_0670 or Cseg_2582 or MetaCyc_GHVG_680_MONOMER or MetaCyc_GHVG_2618_MONOMER

3. D-glyceraldehyde-3-phosphate aldose-ketose-isomerase, EC 5.3.1.1
   glycerone phosphate <=> D-glyceraldehyde 3-phosphate  (intracellular)
   Genes: Cseg_2181 or MetaCyc_GHVG_2213_MONOMER

4. D-glyceraldehyde-3-phosphate:NADP+ oxidoreductase (phosphorylating), EC 1.2.1.13, 1.2.1.59
   H(+) + 3-phosphonato-D-glyceroyl phosphate(4-) + NADPH <=> NADP(+) + D-glyceraldehyde 3-phosphate + phosphate  (intracellular)
   Genes: Cseg_0670 or Cseg_2582

5. Acetaldehyde:NADP+ oxidoreductase, EC 1.2.1.3, 1.2.1.4, 1.2.1.5
   H2O + NADP(+) + acetaldehyde <=> 2 H(+) + acetate + NADPH  (intracellular)
   Genes: Cseg_0581 or Cseg_2668 or Cseg_4065

6. Acetaldehyde:NAD+ oxidoreductase, EC 1.17.1.4, 1.2.1.18, 1.2.1.19, 1.2.1.21, 1.2.1.22, 1.2.1.24, 1.2.1.28, 1.2.1.3, 1.2.1.31, 1.2.1.32, 1.2.1.36, 1.2.1.39, 1.2.1.41, 1.2.1.46, 1.2.1.47, 1.2.1.48, 1.2.1.5, 1.2.1.69, 1.2.1.8, 1.5.1.12
   H2O + acetaldehyde + NAD(+) <=> 2 H(+) + NADH(2-) + acetate  (intracellular)
   Genes: Cseg_0581 or Cseg_2668 or Cseg_4065 or MetaCyc_GHVG_592_MONOMER or MetaCyc_GHVG_826_MONOMER or MetaCyc_GHVG_995_MONOMER or MetaCyc_GHVG_1750_MONOMER or MetaCyc_GHVG_2171_MONOMER or MetaCyc_GHVG_2382_MONOMER or MetaCyc_GHVG_2705_MONOMER

7. Acetate:CoA ligase (AMP-forming), EC 6.2.1.1
   diphosphate(3-) + AMP + acetyl-CoA(4-) <=> CoA + acetate + ATP  (intracellular)
   Genes: Cseg_4066 or MetaCyc_GHVG_862_MONOMER or MetaCyc_GHVG_2291_MONOMER or MetaCyc_GHVG_4122_MONOMER

8. Acetate:CoA ligase (ADP-forming), EC 6.2.1.13
   CoA + acetate + ATP <=> acetyl-CoA(4-) + ADP + phosphate  (intracellular)
   Genes: Cseg_4066

9. acetyl-CoA:enzyme N6-(dihydrolipoyl)lysine S-acetyltransferase, EC 2.3.1.12
   dihydrolipoylprotein + acetyl-CoA(4-) <=> CoA + [Dihydrolipoyllysine-residue acetyltransferase] S-acetyldihydrolipoyllysine  (intracellular)
   Genes: Cseg_1969 or Cseg_1967 or Cseg_1968 or Cseg_1971 or Cseg_3801

10. R03270, EC 1.2.4.1
   H(+) + [Dihydrolipoyllysine-residue acetyltransferase] S-acetyldihydrolipoyllysine + Thiamine diphosphate <=> 2-Hydroxyethyl-ThPP + Enzyme N6-(lipoyl)lysine  (intracellular)
   Genes: Cseg_1967 or Cseg_1968 or Cseg_1969 or Cseg_1971 or Cseg_3801

11. pyruvate:thiamin diphosphate acetaldehydetransferase (decarboxylating), EC 1.2.4.1, 2.2.1.6, 4.1.1.1
   H(+) + H(+) + pyruvate + Thiamine diphosphate <=> CO(2) + 2-Hydroxyethyl-ThPP  (intracellular)
   Genes: Cseg_1967 or Cseg_1968 or Cseg_0371 or Cseg_1321 or Cseg_1322 or Cseg_1969 or Cseg_1971 or Cseg_3801 or MetaCyc_GHVG_1997_MONOMER

12. pyruvate:ferredoxin 2-oxidoreductase (CoA-acetylating), EC 1.2.7.-, 1.2.7.1
   H(+) + CO(2) + reduced ferredoxin + acetyl-CoA(4-) <=> CoA + oxidized ferredoxin + pyruvate  (intracellular)
   Genes: Cseg_1967 or Cseg_1968 or Cseg_1969 or Cseg_1971 or Cseg_3801 or MetaCyc_GHVG_795_MONOMER

13. ATP:pyruvate 2-O-phosphotransferase, EC 2.7.1.40
   pyruvate + ATP <=> H(+) + ADP + phosphoenolpyruvate  (intracellular)
   Genes: Cseg_1380 or Cseg_2277 or MetaCyc_GHVG_1402_MONOMER

14. 2-phospho-D-glycerate hydro-lyase (phosphoenolpyruvate-forming), EC 4.2.1.11
   H2O + phosphoenolpyruvate <=> 2-phospho-D-glycerate  (intracellular)
   Genes: Cseg_1965 or MetaCyc_GHVG_1995_MONOMER

15. 2-Phospho-D-glycerate 2,3-phosphomutase, EC 5.4.2.1, 5.4.2.4
   3-phospho-D-glycerate <=> 2-phospho-D-glycerate  (intracellular)
   Genes: Cseg_1651 or Cseg_2912 or MetaCyc_GHVG_1381_MONOMER or MetaCyc_GHVG_1676_MONOMER or MetaCyc_GHVG_2290_MONOMER

16. ATP:oxaloacetate carboxy-lyase (transphosphorylating;phosphoenolpyruvate-forming), EC 4.1.1.49
   CO(2) + ADP + phosphoenolpyruvate <=> ATP + oxaloacetate  (intracellular)

17. (S)-Lactate:NAD+ oxidoreductase, EC 1.1.1.27
   H(+) + NADH(2-) + pyruvate <=> (S)-lactate + NAD(+)  (intracellular)
   Genes: Cseg_1767 or Cseg_2739 or MetaCyc_GHVG_4206_MONOMER

18. ethanol:NAD+ oxidoreductase, EC 1.1.1.1, 1.1.1.6, 1.1.1.71, 1.1.1.78
   H(+) + NADH(2-) + acetaldehyde <=> ethanol + NAD(+)  (intracellular)
   Genes: Cseg_1190 or Cseg_3013 or Cseg_3464 or Cseg_3521

19. Ethanol:NADP+ oxidoreductase, EC 1.1.1.1, 1.1.1.184, 1.1.1.191, 1.1.1.2, 1.1.1.21, 1.1.1.215, 1.1.1.263, 1.1.1.265, 1.1.1.283, 1.1.1.71, 1.1.1.72, 1.1.1.79, 1.1.1.91
   H(+) + NADPH + acetaldehyde <=> ethanol + NADP(+)  (intracellular)
   Genes: Cseg_1190 or Cseg_3013 or Cseg_3464 or Cseg_3521

20. ethanol:cytochrome c oxidoreductase, EC 1.1.2.8
   2 H(+) + 2 ferrocytochrome c + acetaldehyde <=> 2 ferricytochrome c + ethanol  (intracellular)
   Genes: Cseg_1190 or Cseg_3013 or Cseg_3464 or Cseg_3521

21. ethanol:cytochrome c oxidoreductase, EC 1.1.2.7
   2 H(+) + 2 a reduced cytochrome cL + acetaldehyde <=> ethanol + 2 Cytochrome cL  (intracellular)
   Genes: Cseg_1190 or Cseg_3013 or Cseg_3464 or Cseg_3521

22. enzyme N6-(dihydrolipoyl)lysine:NAD+ oxidoreductase, EC 1.8.1.4
   H(+) + NADH(2-) + Enzyme N6-(lipoyl)lysine <=> dihydrolipoylprotein + NAD(+)  (intracellular)
   Genes: Cseg_1971 or Cseg_3801 or Cseg_3804 or Cseg_3805 or Cseg_1967 or Cseg_1968 or Cseg_1969

23. D-Fructose-1,6-bisphosphate 1-phosphohydrolase, EC 3.1.3.11
   H2O + D-fructofuranose 1,6-bisphosphate(4-) <=> beta-D-fructofuranose 6-phosphate(2-) + phosphate  (intracellular)
   Genes: Cseg_1684 or Cseg_1685 or MetaCyc_GHVG_1710_MONOMER or MetaCyc_GHVG_1711_MONOMER

24. alpha-D-Glucose 6-phosphate ketol-isomerase, EC 5.3.1.9
   beta-D-fructofuranose 6-phosphate(2-) <=> alpha-D-glucose 6-phosphate(2-)  (intracellular)
   Genes: Cseg_3932 or MetaCyc_GHVG_3987_MONOMER

25. alpha-D-Glucose 1-phosphate 1,6-phosphomutase, EC 5.4.2.10, 5.4.2.2, 5.4.2.5, 5.4.2.6, 5.4.2.8
   alpha-D-glucose 6-phosphate(2-) <=> alpha-D-glucose 1-phosphate(2-)  (intracellular)
   Genes: Cseg_0080 or Cseg_2915 or MetaCyc_GHVG_81_MONOMER

26. alpha-D-Glucose 6-phosphate ketol-isomerase, EC 5.1.3.15, 5.3.1.9
   alpha-D-glucose 6-phosphate(2-) <=> beta-D-glucose 6-phosphate(2-)  (intracellular)
   Genes: Cseg_3932

27. D-glucose-6-phosphate aldose-ketose-isomerase, EC 5.3.1.9
   beta-D-fructofuranose 6-phosphate(2-) <=> beta-D-glucose 6-phosphate(2-)  (intracellular)
   Genes: Cseg_3932 or MetaCyc_GHVG_3987_MONOMER

28. ATP:beta-D-glucose 6-phosphotransferase, EC 2.7.1.1, 2.7.1.2
   H(+) + beta-D-glucose 6-phosphate(2-) + ADP <=> beta-D-glucose + ATP  (intracellular)
   Genes: Cseg_1376 or Cseg_3984 or MetaCyc_GHVG_1398_MONOMER or MetaCyc_GHVG_4040_MONOMER

29. D-glucose 1-epimerase, EC 5.1.3.3
   beta-D-glucose <=> alpha-D-glucose  (intracellular)
   Genes: Cseg_1895

30. ATP:alpha-D-glucose 6-phosphotransferase, EC 2.7.1.1, 2.7.1.2
   H(+) + alpha-D-glucose 6-phosphate(2-) + ADP <=> ATP + alpha-D-glucose  (intracellular)
   Genes: Cseg_1376 or Cseg_3984

31. alpha-D-Glucose 6-phosphate phosphohydrolase, EC 3.1.3.9
   H2O + alpha-D-glucose 6-phosphate(2-) <=> phosphate + alpha-D-glucose  (intracellular)
   Genes: Cseg_1376 or Cseg_3984

32. Polyphosphate:D-glucose 6-phosphotransferase, EC 2.7.1.63
   an oligophosphate + alpha-D-glucose <=> an oligophosphate + alpha-D-glucose 6-phosphate(2-)  (intracellular)
   Genes: Cseg_1376 or Cseg_3984

33. Polyphosphate:D-glucose 6-phosphotransferase, EC 2.7.1.63
   beta-D-glucose + an oligophosphate <=> an oligophosphate + beta-D-glucose 6-phosphate(2-)  (intracellular)
   Genes: Cseg_1376 or Cseg_3984

34. ADP:D-glucose 6-phosphotransferase, EC 2.7.1.147
   H(+) + AMP + beta-D-glucose 6-phosphate(2-) <=> beta-D-glucose + ADP  (intracellular)
   Genes: Cseg_1376 or Cseg_3984

35. ADP:D-glucose 6-phosphotransferase, EC 2.7.1.147
   H(+) + AMP + alpha-D-glucose 6-phosphate(2-) <=> ADP + alpha-D-glucose  (intracellular)
   Genes: Cseg_1376 or Cseg_3984

36. ATP:D-fructose-6-phosphate 1-phosphotransferase, EC 2.7.1.11
   H(+) + D-fructofuranose 1,6-bisphosphate(4-) + ADP <=> ATP + beta-D-fructofuranose 6-phosphate(2-)  (intracellular)
   Genes: Cseg_1684 or Cseg_1685

37. ADP:D-fructose-6-phosphate 1-phosphotransferase, EC 2.7.1.146
   H(+) + AMP + D-fructofuranose 1,6-bisphosphate(4-) <=> ADP + beta-D-fructofuranose 6-phosphate(2-)  (intracellular)
   Genes: Cseg_1684 or Cseg_1685

38. 3-phospho-D-glycerate 1,2-phosphomutase, EC 5.4.2.1, 5.4.2.4
   H(+) + 2,3-bisphosphonato-D-glycerate(5-) <=> 3-phosphonato-D-glyceroyl phosphate(4-)  (intracellular)
   Genes: MetaCyc_GHVG_2954_MONOMER

39. ATP:3-phospho-D-glycerate 1-phosphotransferase, EC 2.7.2.3
   3-phosphonato-D-glyceroyl phosphate(4-) + ADP <=> 3-phospho-D-glycerate + ATP  (intracellular)
   Genes: Cseg_0669 or MetaCyc_GHVG_679_MONOMER

Genes: Cseg_0668, MetaCyc_GHVG_678_MONOMER, Cseg_0581, Cseg_2668, Cseg_4065, MetaCyc_GHVG_592_MONOMER, MetaCyc_GHVG_826_MONOMER, MetaCyc_GHVG_995_MONOMER, MetaCyc_GHVG_1750_MONOMER, MetaCyc_GHVG_2171_MONOMER, MetaCyc_GHVG_2382_MONOMER, MetaCyc_GHVG_2705_MONOMER, Cseg_1190, Cseg_3013, Cseg_3464, Cseg_3521, Cseg_1967, Cseg_1968, Cseg_0371, Cseg_1321, Cseg_1322, Cseg_1969, Cseg_1971, Cseg_3801, MetaCyc_GHVG_1997_MONOMER, Cseg_1380, Cseg_2277, MetaCyc_GHVG_1402_MONOMER, Cseg_1965, MetaCyc_GHVG_1995_MONOMER, Cseg_1651, Cseg_2912, MetaCyc_GHVG_1381_MONOMER, MetaCyc_GHVG_1676_MONOMER, MetaCyc_GHVG_2290_MONOMER, Cseg_0670, Cseg_2582, MetaCyc_GHVG_680_MONOMER, MetaCyc_GHVG_2618_MONOMER, Cseg_2181, MetaCyc_GHVG_2213_MONOMER, Cseg_1684, Cseg_1685, MetaCyc_GHVG_1710_MONOMER, MetaCyc_GHVG_1711_MONOMER, Cseg_3932, MetaCyc_GHVG_3987_MONOMER, Cseg_0080, Cseg_2915, MetaCyc_GHVG_81_MONOMER, Cseg_1376, Cseg_3984, MetaCyc_GHVG_1398_MONOMER, MetaCyc_GHVG_4040_MONOMER, Cseg_1895, Cseg_3804, Cseg_3805, Cseg_0669, MetaCyc_GHVG_679_MONOMER, Cseg_4066, MetaCyc_GHVG_862_MONOMER, MetaCyc_GHVG_2291_MONOMER, MetaCyc_GHVG_4122_MONOMER, Cseg_1767, Cseg_2739, MetaCyc_GHVG_4206_MONOMER, MetaCyc_GHVG_795_MONOMER, MetaCyc_GHVG_2954_MONOMER